Pyrimidine synthesis in Escherichia coli KTE13
Subsystem of AGORA2 Escherichia coli KTE13, a genome-scale metabolic model of Escherichia coli KTE13, version 2.01. It holds 23 reactions and 21 genes.

1. Carbamoyl-Phosphate Synthase (Glutamine-Hydrolysing) (CBPS), EC 6.3.5.5
   2 ATP + L-glutamine + H2O + Bicarbonate -> 2 ADP + Carbamoyl phosphate + L-glutamate + 2 H+ + phosphate  (cytosol)
   Genes: 1169318.3.4655_4.peg or 1169318.3.4656_1.peg

2. aspartate carbamoyltransferase (ASPCT), EC 2.1.3.2
   L-aspartate + Carbamoyl phosphate -> N-Carbamoyl-L-aspartate + H+ + phosphate  (cytosol)
   Genes: 1169318.3.4479_5.peg

3. Dihydroorotase (DHORTS), EC 3.5.2.3
   (S)-dihydroorotate + H2O <-> N-Carbamoyl-L-aspartate + H+  (cytosol)
   Genes: 1169318.3.1050_6.peg

4. CTP Synthase (Glutamine) (CTPS2), EC 6.3.4.2
   ATP + L-glutamine + H2O + UTP -> ADP + CTP + L-glutamate + 2 H+ + phosphate  (cytosol)
   Genes: 1169318.3.2877_19.peg

5. dihydoorotic acid dehydrogenase (quinone8) (DHORD2), EC 1.3.5.2
   (S)-dihydroorotate + Ubiquinone-8 -> Orotate + Ubiquinol-8  (cytosol)
   Genes: 1169318.3.924_7.peg

6. Orotidine-5-phosphate pyrophosphate phosphoribosyltransferase (OROTPT), EC 2.4.2.10
   Orotate + 5-Phospho-alpha-D-ribose 1-diphosphate -> Orotidine 5-phosphate + Diphosphate  (cytosol)
   Genes: 1169318.3.3784_13.peg

7. Orotidine-5-Phosphate Decarboxylase (OMPDC), EC 4.1.1.23
   H+ + Orotidine 5-phosphate -> CO2 + UMP  (cytosol)
   Genes: 1169318.3.1361_14.peg

8. dihydroorotic acid (menaquinone-8) (DHORD5), EC 1.3.5.2
   (S)-dihydroorotate + Menaquinone 8 -> Menaquinol 8 + Orotate  (cytosol)
   Genes: 1169318.3.924_7.peg

9. Uridine Kinase (ATP:Uridine) (URIK1), EC 2.7.1.213, 2.7.1.48
   ATP + Uridine -> ADP + H+ + UMP  (cytosol)
   Genes: WAY_RS12870 or WP_001295424.1 or (WP_000808376.1 or WAY_RS09285)

10. cytidine kinase (dCTP:Cytidine) (URIK10), EC 2.7.1.48
   Cytidine + dCTP -> CMP + dCDP + H+  (cytosol)
   Genes: WAY_RS12870 or (WP_000808376.1 or WAY_RS09285)

11. cytidine kinase (dUTP:Cytidine) (URIK11), EC 2.7.1.48
   Cytidine + dUTP -> CMP + dUDP + H+  (cytosol)
   Genes: WAY_RS12870 or (WAY_RS09285 or WP_000808376.1)

12. cytidine kinase (dATP:Cytidine) (URIK12), EC 2.7.1.48
   Cytidine + dATP -> CMP + dADP + H+  (cytosol)
   Genes: WAY_RS12870 or (WP_000808376.1 or WAY_RS09285)

13. cytidine kinase (dGTP:Cytidine) (URIK13), EC 2.7.1.48
   Cytidine + dGTP -> CMP + dGDP + H+  (cytosol)
   Genes: WAY_RS12870 or (WAY_RS09285 or WP_000808376.1)

14. cytidine kinase (dTTP:Cytidine) (URIK14), EC 2.7.1.48
   Cytidine + dTTP -> CMP + dTDP + H+  (cytosol)
   Genes: WAY_RS12870 or (WAY_RS09285 or WP_000808376.1)

15. uridine kinase (GTP:Uridine) (URIK2), EC 2.7.1.48
   GTP + Uridine -> GDP + H+ + UMP  (cytosol)
   Genes: WAY_RS12870 or WP_001295424.1 or (WAY_RS09285 or WP_000808376.1)

16. uridine kinase (ITP:Uridine) (URIK3), EC 2.7.1.48
   ITP(3-) + Uridine -> H+ + IDP(3-) + UMP  (cytosol)
   Genes: WAY_RS12870 or WP_001295424.1 or (WP_000808376.1 or WAY_RS09285)

17. uridine kinase (UTP:Uridine) (URIK4), EC 2.7.1.48
   Uridine + UTP -> H+ + UDP + UMP  (cytosol)
   Genes: WAY_RS12870 or (WAY_RS09285 or WP_000808376.1)

18. uridine kinase (dCTP:Uridine) (URIK5), EC 2.7.1.48
   dCTP + Uridine -> dCDP + H+ + UMP  (cytosol)
   Genes: WAY_RS12870 or (WAY_RS09285 or WP_000808376.1)

19. uridine kinase (dUTP:Uridine) (URIK6), EC 2.7.1.48
   dUTP + Uridine -> dUDP + H+ + UMP  (cytosol)
   Genes: WAY_RS12870 or (WAY_RS09285 or WP_000808376.1)

20. uridine kinase (dATP:Uridine) (URIK7), EC 2.7.1.48
   dATP + Uridine -> dADP + H+ + UMP  (cytosol)
   Genes: WAY_RS12870 or (WP_000808376.1 or WAY_RS09285)

21. uridine kinase (dGTP:Uridine) (URIK8), EC 2.7.1.48
   dGTP + Uridine -> dGDP + H+ + UMP  (cytosol)
   Genes: WAY_RS12870 or (WP_000808376.1 or WAY_RS09285)

22. uridine kinase (dTTP:Uridine) (URIK9), EC 2.7.1.48
   dTTP + Uridine -> dTDP + H+ + UMP  (cytosol)
   Genes: WAY_RS12870 or (WP_000808376.1 or WAY_RS09285)

23. yUMP synthetase (YUMPS), EC 4.2.1.70
   alpha-D-Ribose 5-phosphate + uracil <-> H2O + Pseudouridine 5-phosphate  (cytosol)
   Genes: (WAY_RS07450 and WAY_RS11740) or (WAY_RS17360 and WAY_RS10150 and WAY_RS16525 and WAY_RS12335 and WAY_RS00960 and (WAY_RS17775 or WP_000846343.1))